P. distasonis H1 (complicatedZ/CGP): biotin biosynthesis I
Organism: an organism or community that the file does not name
9 reactions and 7 genes.
The model file names no subsystems; reactions are grouped by the subsystem or pathway that their identifiers have in BiGG, VMH, KEGG or MetaCyc, so a group may be only a fragment of its pathway.

1. rxn41452_c0, EC 2.1.1.197
   S-Adenosyl-L-methionine + Malonyl-acyl-carrierprotein- <-> S-Adenosyl-homocysteine + Malonyl-acp-methyl-ester  (cytosol)
   Genes: BHIDAHBG_02380

2. 3-oxo-glutaryl-[acp] methyl ester synthase
   Malonyl-acyl-carrierprotein- + Malonyl-acp-methyl-ester <-> CO2 + ACP + 3-Ketoglutaryl-ACP-methyl-ester  (cytosol)
   Genes: BHIDAHBG_03352

3. 3-oxo-glutaryl-[acp] methyl ester reductase, EC 1.1.1.100
   NADPH + H+ + 3-Ketoglutaryl-ACP-methyl-ester <-> NADP + 3-Hydroxyglutaryl-ACP-methyl-ester  (cytosol)
   Genes: BHIDAHBG_04055 or BHIDAHBG_00428

4. RXN-11477, EC 4.2.1.59
   3-Hydroxyglutaryl-ACP-methyl-ester -> H2O + Enoylglutaryl-ACP-methyl-esters  (cytosol)
   Genes: BHIDAHBG_02572

5. RXN-11478, EC 1.3.1.10
   NADPH + H+ + Enoylglutaryl-ACP-methyl-esters <-> NADP + Glutaryl-ACP-methyl-esters  (cytosol)
   Genes: BHIDAHBG_03871

6. 3-oxo-pimeloyl-[acp] methyl ester reductase, EC 1.1.1.100
   NADPH + H+ + 3-Ketopimeloyl-ACP-methyl-esters <-> NADP + 3-hydroxypimeloyl-ACP-methyl-esters  (cytosol)
   Genes: BHIDAHBG_04055 or BHIDAHBG_00428

7. RXN-11481, EC 4.2.1.59
   3-hydroxypimeloyl-ACP-methyl-esters -> H2O + Enoylpimeloyl-ACP-methyl-esters  (cytosol)
   Genes: BHIDAHBG_02572

8. RXN-11482, EC 1.3.1.10
   NADPH + H+ + Enoylpimeloyl-ACP-methyl-esters <-> NADP + O-[S-(6-methoxycarbonylhexanoyl)pantetheine-4'-phosphoryl]-L-serine(1-) residue  (cytosol)
   Genes: BHIDAHBG_03871

9. biotin synthase, EC 2.8.1.6
   2 S-Adenosyl-L-methionine + L-Cysteine + Dethiobiotin -> L-Alanine + 2 L-Methionine + BIOT + 2 5'-Deoxyadenosine  (cytosol)
   Genes: BHIDAHBG_02376

Genes: BHIDAHBG_04055, BHIDAHBG_00428, BHIDAHBG_03871, BHIDAHBG_02572, BHIDAHBG_03352, BHIDAHBG_02380, BHIDAHBG_02376